One subsystem of SGB_021 (petemeng/metagenomics-best-practices), a genome-scale metabolic model of an organism or community that the file does not name: 12 reactions and 5 genes.

reaction | equation | compartment | EC | gene rule | PMID
Phenylacetaldehyde:NAD+ oxidoreductase | H2O + NAD + alpha-Tolualdehyde <-> H+ + NADH + PACT | cytosol | 1.2.1.39 | SGB_021__k141_1197_15 or SGB_021__k141_40548_2 or SGB_021__k141_45155_50 | -
L-Aspartate:2-oxoglutarate aminotransferase | 2-Oxoglutarate + L-Aspartate <-> L-Glutamate + Oxaloacetate | cytosol | 2.6.1.1, 2.6.1.57, 2.6.1.27 | SGB_021__k141_15625_7 or SGB_021__k141_32113_2 | -
L-Tryptophan:2-oxoglutarate aminotransferase | 2-Oxoglutarate + L-Tryptophan <-> L-Glutamate + Indolepyruvate | cytosol | 2.6.1.1, 2.6.1.57, 2.6.1.27 | SGB_021__k141_15625_7 or SGB_021__k141_32113_2 | -
L-Phenylalanine:2-oxoglutarate aminotransferase | 2-Oxoglutarate + L-Phenylalanine <-> L-Glutamate + Phenylpyruvate | cytosol | 2.6.1.1, 2.6.1.57, 2.6.1.27 | SGB_021__k141_15625_7 or SGB_021__k141_32113_2 | -
L-Tyrosine:2-oxoglutarate aminotransferase | 2-Oxoglutarate + L-Tyrosine <-> L-Glutamate + p-hydroxyphenylpyruvate | cytosol | 2.6.1.1, 2.6.1.57, 2.6.1.27 | SGB_021__k141_15625_7 or SGB_021__k141_32113_2 | -
L-Cysteine:2-oxoglutarate aminotransferase | 2-Oxoglutarate + L-Cysteine <-> L-Glutamate + Mercaptopyruvate | cytosol | 2.6.1.1, 2.6.1.57, 2.6.1.27 | SGB_021__k141_15625_7 or SGB_021__k141_32113_2 | -
L-Cysteate:2-oxoglutarate aminotransferase | 2-Oxoglutarate + L-Cysteate <-> L-Glutamate + 3-Sulfopyruvate | cytosol | 2.6.1.1, 2.6.1.57, 2.6.1.27 | SGB_021__k141_15625_7 or SGB_021__k141_32113_2 | -
3-Sulfino-L-alanine:2-oxoglutarate aminotransferase | 2-Oxoglutarate + 3-Sulfinoalanine <-> L-Glutamate + 3-Sulfinopyruvate | cytosol | 2.6.1.1, 2.6.1.57, 2.6.1.27 | SGB_021__k141_15625_7 or SGB_021__k141_32113_2 | -
5-Hydroxy-L-tryptophan:2-oxoglutarate aminotransferase | 2-Oxoglutarate + 5-Hydroxy-L-tryptophan <-> L-Glutamate + 5-Hydroxyindolepyruvate | cytosol | 2.6.1.1, 2.6.1.57, 2.6.1.27 | SGB_021__k141_15625_7 or SGB_021__k141_32113_2 | -
2-keto-4-methylthiobutyrate transamination | L-Glutamate + 4-methylthio 2-oxobutyrate <-> 2-Oxoglutarate + L-Methionine | cytosol | 2.6.1.1, 2.6.1.57, 2.6.1.27 | SGB_021__k141_15625_7 or SGB_021__k141_32113_2 | -
L-erythro-4-Hydroxyglutamate:2-oxoglutarate aminotransferase | 2-Oxoglutarate + (2S,4R)-2-amino-4-hydroxypentanedioate <-> L-Glutamate + (2R)-2-hydroxy-4-oxopentanedioate | cytosol | 2.6.1.1, 2.6.1.57, 2.6.1.27 | SGB_021__k141_15625_7 or SGB_021__k141_32113_2 | -
L-arogenate:2-oxoglutarate aminotransferase | Oxaloacetate + Pretyrosine <-> L-Aspartate + Prephenate | cytosol | 2.6.1.1, 2.6.1.57, 2.6.1.27 | SGB_021__k141_15625_7 or SGB_021__k141_32113_2 | -

Subsystem: L-phenylalanine degradation II (anaerobic)